One subsystem of AGORA2 Escherichia coli KTE79, a genome-scale metabolic model of Escherichia coli KTE79, version 2.01: 22 reactions and 28 genes.

1. L-aspartate oxidase, EC 1.4.3.16
   L-aspartate + H2O + O2 → Hydrogen peroxide + Ammonium + Oxaloacetate  (cytosol)
   Genes: A1UU_RS00180 or WP_001590518.1

2. L-aspartate oxidase, EC 1.4.3.16
   L-aspartate + Fumarate → H+ + Iminoaspartate + Succinate  (cytosol)

3. quinolinate synthase, EC 4.1.99.-
   Dihydroxyacetone phosphate + Iminoaspartate → 2 H2O + phosphate + quinolinate(2-)  (cytosol)
   Genes: 1182686.3.2732.peg

4. Nicotinate-Nucleotide Diphosphorylase (Carboxylating), EC 2.4.2.19
   2 H+ + 5-Phospho-alpha-D-ribose 1-diphosphate + quinolinate(2-) → CO2 + Nicotinate D-ribonucleotide + Diphosphate  (cytosol)
   Genes: 1182686.3.2083.peg

5. Nicotinate-Nucleotide Adenylyltransferase, EC 2.7.7.1, 2.7.7.18
   ATP + H+ + Nicotinate D-ribonucleotide → Deamino-NAD+ + Diphosphate  (cytosol)
   Genes: 1182686.3.2637_4.peg

6. NAD synthase (nh3), EC 6.3.1.5, 6.3.5.1
   ATP + Deamino-NAD+ + Ammonium → AMP + H+ + NAD+ + Diphosphate  (cytosol)
   Genes: 1182686.3.3751.peg

7. NAD Synthase (Glutamine-Hydrolysing), EC 6.3.5.1
   ATP + Deamino-NAD+ + L-glutamine + H2O → AMP + L-glutamate + H+ + NAD+ + Diphosphate  (cytosol)
   Genes: WP_000970168.1

8. Deamino-NAD+ Nucleotidohydrolase, EC 3.6.1.9
   Deamino-NAD+ + H2O ⇌ AMP + 2 H+ + Nicotinate D-ribonucleotide  (cytosol)
   Genes: WP_001469196.1

9. Nicotinate-nucleotide dimethylbenzimidazole phosphoribosyltransferase, EC 2.4.2.21
   5,6-Dimethylbenzimidazole + Nicotinate D-ribonucleotide → N1-(5-Phospho-alpha-D-ribosyl)-5,6-dimethylbenzimidazole + H+ + Nicotinate  (cytosol)
   Genes: WP_001590269.1 or A1UU_RS03020

10. NAPRTase, EC 2.4.2.11
   H+ + Nicotinate + 5-Phospho-alpha-D-ribose 1-diphosphate → Nicotinate D-ribonucleotide + Diphosphate  (cytosol)
   Genes: A1UU_RS08100 or WP_001305916.1

11. Nicotinate D-Ribonucleotide Phosphohydrolase, EC 3.1.3.-, 3.1.3.5
   H2O + Nicotinate D-ribonucleotide → Nicotinate D-ribonucleoside + phosphate  (cytosol)
   Genes: A1UU_RS15030 or A1UU_RS10190

12. nucleotide phosphatase, EC 2.4.2.1
   H+ + Nicotinate + alpha-D-Ribose 1-phosphate ⇌ Nicotinate D-ribonucleoside + phosphate  (cytosol)
   Genes: A1UU_RS12725 or (WP_000224879.1 or WP_001590462.1)

13. L-aspartate oxidase, EC 1.4.3.16
   L-aspartate + O2 → Hydrogen peroxide + H+ + Iminoaspartate  (cytosol)
   Genes: 1182686.3.4593.peg

14. NAD diphosphatase, EC 3.6.1.22, 3.6.1.9
   H2O + NAD+ → AMP + 2 H+ + NMN  (cytosol)
   Genes: WP_001469196.1

15. nicotinamide-nucleotide adenylyltransferase, EC 2.7.7.1, 2.7.7.18
   ATP + H+ + NMN → NAD+ + Diphosphate  (cytosol)
   Genes: A1UU_RS12695 or A1UU_RS09490

16. NMN phosphatase, EC 3.1.3.2
   ADP + H+ + NMN → ATP + N-Ribosylnicotinamide  (cytosol)
   Genes: A1UU_RS12695 or A1UU_RS12500

17. Purine-Nucleoside Phosphorylase, EC 2.4.2.-, 2.4.2.1
   phosphate + N-Ribosylnicotinamide ⇌ H+ + Nicotinamide + alpha-D-Ribose 1-phosphate  (cytosol)
   Genes: A1UU_RS12725 or (WP_001590462.1 or WP_000224879.1)

18. nicotinamidase, EC 3.5.1.19
   H2O + Nicotinamide → Nicotinate + Ammonium  (cytosol)
   Genes: A1UU_RS04105

19. NAD Kinase, EC 2.7.1.23
   ATP + NAD+ → ADP + H+ + NADP+  (cytosol)
   Genes: A1UU_RS21910

20. NAD kinase (dTTP), EC 2.7.1.23
   dTTP + NAD+ → dTDP + H+ + NADP+  (cytosol)
   Genes: A1UU_RS21910

21. NADP phosphatase, EC 3.1.3.-, 3.1.3.1, 3.1.3.2
   H2O + NADP+ → NAD+ + phosphate  (cytosol)
   Genes: WP_001590243.1

22. NAD(P) transhydrogenase (B-specific), EC 1.6.1.1
   NAD+ + NADPH ⇌ NADH + NADP+  (cytosol)
   Genes: A1UU_RS14925 or A1UU_RS04930 or (A1UU_RS04935 or WP_000014036.1)

Genes: A1UU_RS00180, WP_001590518.1, 1182686.3.4593.peg, WP_001469196.1, A1UU_RS21910, WP_001590243.1, 1182686.3.3751.peg, WP_000970168.1, A1UU_RS08100, WP_001305916.1, A1UU_RS12695, A1UU_RS09490, A1UU_RS12500, A1UU_RS04105, 1182686.3.2637_4.peg, WP_001590269.1, A1UU_RS03020, 1182686.3.2083.peg, A1UU_RS12725, WP_000224879.1, WP_001590462.1, A1UU_RS15030, A1UU_RS10190, 1182686.3.2732.peg, A1UU_RS14925, A1UU_RS04930, A1UU_RS04935, WP_000014036.1

Subsystem: NAD metabolism